# Cardiolipin Biosynthesis CL(10:0/i-12:0/18:2(9Z,11Z)/24:0) (SMP0180277, PW181969)

Organism: Homo sapiens
Category: Metabolite Pathway / Metabolic

## Summary
Cardiolipin (CL) is an important component of the inner mitochondrial membrane where it constitutes about 20% of the total lipid composition. It is essential for the optimal function of numerous enzymes that are involved in mitochondrial energy metabolism (Wikipedia). Cardiolipin biosynthesis occurs mainly in the mitochondria, but there also exists an alternative synthesis route for CDP-diacylglycerol that takes place in the endoplasmic reticulum. This second route may supplement this pathway. All membrane-localized enzymes are coloured dark green in the image. First, dihydroxyacetone phosphate (or glycerone phosphate) from glycolysis is used by the cytosolic enzyme glycerol-3-phosphate dehydrogenase [NAD(+)] to synthesize sn-glycerol 3-phosphate. Second, the mitochondrial outer membrane enzyme glycerol-3-phosphate acyltransferase esterifies an acyl-group to the sn-1 position of sn-glycerol 3-phosphate to form 1-acyl-sn-glycerol 3-phosphate (lysophosphatidic acid or LPA). Third, the enzyme 1-acyl-sn-glycerol-3-phosphate acyltransferase converts LPA into phosphatidic acid (PA or 1,2-diacyl-sn-glycerol 3-phosphate) by esterifying an acyl-group to the sn-2 position of the glycerol backbone. PA is then transferred to the inner mitochondrial membrane to continue cardiolipin synthesis. Fourth, magnesium-dependent phosphatidate cytidylyltransferase catalyzes the conversion of PA into CDP-diacylglycerol. Fifth, CDP-diacylglycerol--glycerol-3-phosphate 3-phosphatidyltransferase synthesizes phosphatidylglycerophosphate (PGP). Sixth, phosphatidylglycerophosphatase and protein-tyrosine phosphatase dephosphorylates PGP to form phosphatidylglycerol (PG). Last, cardiolipin synthase catalyzes the synthesis of cardiolipin by transferring a phosphatidyl group from a second CDP-diacylglycerol to PG. It requires a divalent metal cation cofactor.

## References
PMID 16678169, PMID 21173190, PMID 22409430, PMID 18238778, PMID 16460752, PMID 24549054, PMID 7772607, PMID 14702039, PMID 17974005